GCA_000742135.1 (dienerlab/2026_strain_course): fluoroacetate and fluorothreonine biosynthesis
Organism: an organism or community that the file does not name
12 reactions and 14 genes.

1. Adenosine:phosphate alpha-D-ribosyltransferase (rxn01138_c0), EC 2.4.2.1
   Phosphate + Adenosine <=> Adenine + Ribose 1-phosphate  (cytosol)
   Genes: KN046818_1_3645 or KN046818_1_441

2. Deoxyadenosine:orthophosphate ribosyltransferase (rxn01859_c0), EC 2.4.2.1
   Phosphate + Deoxyadenosine <=> Adenine + deoxyribose-1-phosphate  (cytosol)
   Genes: KN046818_1_3645 or KN046818_1_441

3. Deoxyguanosine:orthophosphate ribosyltransferase (rxn01446_c0), EC 2.4.2.2, 2.4.2.4
   Phosphate + Deoxyguanosine <=> Guanine + deoxyribose-1-phosphate  (cytosol)
   Genes: KN046818_1_3645 or KN046818_1_439 or KN046818_1_441

4. guanosine:phosphate alpha-D-ribosyltransferase (rxn01548_c0), EC 2.4.2.1
   Phosphate + Guanosine <=> Ribose 1-phosphate + Guanine  (cytosol)
   Genes: KN046818_1_3645 or KN046818_1_441

5. inosine:phosphate alpha-D-ribosyltransferase (rxn01358_c0), EC 2.4.2.1
   Phosphate + Inosine <=> Ribose 1-phosphate + HYXN  (cytosol)
   Genes: KN046818_1_3645 or KN046818_1_441

6. Deoxyinosine:orthophosphate ribosyltransferase (rxn01985_c0), EC 2.4.2.2, 2.4.2.4
   Phosphate + Deoxyinosine <=> HYXN + deoxyribose-1-phosphate  (cytosol)
   Genes: KN046818_1_3645 or KN046818_1_439 or KN046818_1_441

7. deoxyuridine:orthophosphate 2-deoxy-D-ribosyltransferase (rxn01799_c0), EC 2.4.2.2, 2.4.2.4
   Phosphate + Deoxyuridine <=> Uracil + deoxyribose-1-phosphate  (cytosol)
   Genes: KN046818_1_3645 or KN046818_1_439 or KN046818_1_441

8. purine-nucleoside:phosphate ribosyltransferase (rxn01684_c0), EC 2.4.2.1
   Phosphate + Nebularine <=> Ribose 1-phosphate + Purine  (cytosol)
   Genes: KN046818_1_3645 or KN046818_1_441

9. N-Ribosylnicotinamide:orthophosphate ribosyltransferase (rxn01646_c0), EC 2.4.2.1
   Phosphate + N-Ribosylnicotinamide => H+ + Ribose 1-phosphate + Nicotinamide  (cytosol)
   Genes: KN046818_1_3645 or KN046818_1_441

10. Nicotinate D-ribonucleoside:orthophosphate ribosyltransferase (rxn01647_c0), EC 2.4.2.1
   Phosphate + Nicotinate D-ribonucleoside => H+ + Ribose 1-phosphate + Niacin  (cytosol)
   Genes: KN046818_1_3645 or KN046818_1_441

11. Xanthosine:orthophosphate ribosyltransferase (rxn01649_c0), EC 2.4.2.1
   Phosphate + Xanthosine => Ribose 1-phosphate + XAN  (cytosol)
   Genes: KN046818_1_3645 or KN046818_1_441

12. fluoroacetaldehyde:NAD+ oxidoreductase (rxn04951_c0), EC 1.2.1.69
   H2O + NAD + Fluoroacetaldehyde <=> 2 H+ + NADH + HFA  (cytosol)
   Genes: KN046818_1_1027 or KN046818_1_1071 or KN046818_1_1491 or KN046818_1_1497 or KN046818_1_1904 or KN046818_1_1952 or KN046818_1_2345 or KN046818_1_3190 or KN046818_1_3591 or KN046818_1_389 or KN046818_1_706